# Aminobenzoate degradation - Saccharolobus islandicus Y.G.57.14
KEGG pathway siy00627
Organism: Saccharolobus islandicus Y.G.57.14 (Prokaryotes > Archaea > Thermoproteota > Saccharolobus)
Genes are placed on KEGG's reference pathway by orthology. The organism may not use every step.
Class: Metabolism > Xenobiotics biodegradation and metabolism

Reactions
- Benzoyl phosphate => Benzoate. Benzoyl phosphate + H2O <=> Benzoate + Orthophosphate (R01421, EC 3.6.1.7). Catalysed by acylphosphatase: YG5714_1327.
- Phenol => 4-Hydroxybenzoate. 4-Hydroxybenzoate <=> Phenol + CO2 (R01238, EC 4.1.1.61). Catalysed by flavin prenyltransferase: YG5714_1785.
- Crotonoyl-CoA => (S)-3-Hydroxybutanoyl-CoA. (S)-3-Hydroxybutanoyl-CoA <=> Crotonoyl-CoA + H2O (R03026, EC 4.2.1.17). Catalysed by enoyl-CoA hydratase: YG5714_2864.
- Benzamide => Benzoate. Benzamide + H2O <=> Benzoate + Ammonia (R05590, EC 3.5.1.4). Catalysed by amidase: YG5714_0350.
